Biotin metabolism in Clavibacter michiganensis subsp. michiganensis (strain NCPPB 382)
Subsystem of Path2Models BMID000000140350, a genome-scale metabolic model of Clavibacter michiganensis subsp. michiganensis (strain NCPPB 382). It holds 6 reactions and 4 genes.
The model assigns no subsystems; reactions are grouped by the KEGG pathway of their KEGG reaction, so a group may be only a fragment of its pathway. Arrows are two-way because the pipeline did not curate directions.

1. Biotinyl-5'-AMP:apo-[carboxylase] ligase (AMP-forming) (MNXR48741_i), EC 6.3.4.10, 6.3.4.11, 6.3.4.15, 6.3.4.9
   H(+) + AMP + Holo-[carboxylase] <-> biotinyl-5'-AMP + Apo-[carboxylase]  (intracellular)
   Genes: CMM_1000

2. biotin:CoA ligase (AMP-forming) (MNXR934_i), EC 6.2.1.11, 6.3.4.10, 6.3.4.11, 6.3.4.15, 6.3.4.9
   H(+) + ATP + biotin <-> diphosphate(3-) + biotinyl-5'-AMP  (intracellular)
   Genes: CMM_1000

3. 3-hydroxyglutaryl-[acp]-methyl-ester:NADP+ oxidoreductase (MNXR61368_i), EC 1.1.1.100
   H(+) + NADPH + 3-Ketoglutaryl-[acp] methyl ester <-> NADP(+) + 3-Hydroxyglutaryl-[acp] methyl ester  (intracellular)
   Genes: CMM_1722

4. 3-hydroxypimeloyl-[acp]-methyl-ester:NADP+ oxidoreductase (MNXR61372_i), EC 1.1.1.100
   H(+) + NADPH + 3-Ketopimeloyl-[acp] methyl ester <-> NADP(+) + 3-Hydroxypimeloyl-[acp] methyl ester  (intracellular)
   Genes: CMM_1722

5. glutaryl-[acp]-methyl-ester:malonyl-[acyl-carrier protein] C-acyltransferase (decarboxylating) (MNXR61371_i), EC 2.3.1.179, 2.3.1.41
   CO(2) + holo-[acyl-carrier protein] + 3-Ketopimeloyl-[acp] methyl ester <-> carboxyacetyl-[acyl-carrier protein] + Glutaryl-[acp] methyl ester  (intracellular)
   Genes: CMM_0681 or CMM_1616

6. malonyl-[acyl-carrier protein]-methyl-ester:malonyl-[acyl-carrier protein] C-acyltransferase (MNXR61367_i), EC 2.3.1.179, 2.3.1.41
   CO(2) + holo-[acyl-carrier protein] + 3-Ketoglutaryl-[acp] methyl ester <-> carboxyacetyl-[acyl-carrier protein] + Malonyl-[acp] methyl ester  (intracellular)
   Genes: CMM_0681 or CMM_1616